Lactobacillus fuchuensis DSM 14340 = JCM 11249 (Tjmoutinho/Lactobacillus): Pentose phosphate pathway
Organism: Latilactobacillus fuchuensis DSM 14340 = JCM 11249
13 reactions and 15 genes.
The model file names no subsystems; reactions are grouped by the subsystem or pathway that their identifiers have in BiGG, VMH, KEGG or MetaCyc, so a group may be only a fragment of its pathway.

- ATP + D-Ribose ⇌ ADP + H+ + ribose-5-phosphate in the cytosol. ATP:D-ribose 5-phosphotransferase (EC 2.7.1.15), encoded by 1423747_._3_._peg_._1524.
- ATP + ribose-5-phosphate ⇌ AMP + H+ + PRPP in the cytosol. ATP:D-ribose-5-phosphate diphosphotransferase (EC 2.7.6.1), encoded by 1423747_._3_._peg_._1305.
- Ribose 1-phosphate ⇌ ribose-5-phosphate in the cytosol. D-Ribose 1,5-phosphomutase (EC 5.4.2.2, 5.4.2.7), encoded by 1423747_._3_._peg_._1918.
- ATP + 2-keto-3-deoxygluconate ⇌ ADP + H+ + 2-Keto-3-deoxy-6-phosphogluconate in the cytosol. ATP:2-dehydro-3-deoxy-D-gluconate 6-phosphotransferase (EC 2.7.1.178, 2.7.1.45), encoded by 1423747_._3_._peg_._181 or 1423747_._3_._peg_._932.
- deoxyribose-5-phosphate ⇌ Acetaldehyde + Glyceraldehyde3-phosphate in the cytosol. 2-deoxy-D-ribose-5-phosphate acetaldehyde-lyase (D-glyceraldehyde-3-phosphate-forming) (EC 4.1.2.4), encoded by 1423747_._3_._peg_._1898.
- Glyceraldehyde3-phosphate + Sedoheptulose7-phosphate ⇌ D-fructose-6-phosphate + D-Erythrose4-phosphate in the cytosol. sedoheptulose-7-phosphate:D-glyceraldehyde-3-phosphate glyceronetransferase (EC 2.2.1.2), encoded by 1423747_._3_._peg_._1897.
- ADP + H+ + deoxyribose-5-phosphate ⇌ ATP + Thyminose in the cytosol. Deoxyribokinase (EC 2.7.1.15), encoded by 1423747_._3_._peg_._1524.
- ATP + GLCN ⇌ ADP + H+ + 6-Phospho-D-gluconate in the cytosol. ATP:D-Gluconate 6-phosphotransferase (EC 2.7.1.12), encoded by 1423747_._3_._peg_._1469 or 1423747_._3_._peg_._1469.
- NADP + 6-Phospho-D-gluconate → NADPH + CO2 + D-Ribulose5-phosphate in the cytosol. 6-Phospho-D-gluconate:NADP+ 2-oxidoreductase (decarboxylating) (EC 1.1.1.351, 1.1.1.44), encoded by 1423747_._3_._peg_._1121 or 1423747_._3_._peg_._1468.
- D-Ribulose5-phosphate ⇌ D-Xylulose5-phosphate in the cytosol. D-Ribulose-5-phosphate 3-epimerase (EC 5.1.3.1), encoded by 1423747_._3_._peg_._723 or 1423747_._3_._peg_._1753.
- Phosphate + D-Xylulose5-phosphate → H2O + Glyceraldehyde3-phosphate + Acetylphosphate in the cytosol. D-Xylulose 5-phosphate D-glyceraldehyde-3-phosphate-lyase (adding phosphate; acetyl-phosphate-forming) (EC 4.1.2.22, 4.1.2.9), encoded by 1423747_._3_._peg_._1463.
- NADP + beta-D-Glucose 6-phosphate ⇌ NADPH + H+ + 6-phospho-D-glucono-1-5-lactone in the cytosol. beta-D-Glucose-6-phosphate:NADP+ 1-oxoreductase (EC 1.1.1.49), encoded by 1423747_._3_._peg_._434.
- H2O + 6-phospho-D-glucono-1-5-lactone → H+ + 6-Phospho-D-gluconate in the cytosol. 6-Phospho-D-glucono-1,5-lactone lactonohydrolase (EC 3.1.1.31), encoded by 1423747_._3_._peg_._22.